One subsystem of Path2Models BMID000000141351, a genome-scale metabolic model of Aspergillus niger (strain CBS 513.88 / FGSC A1513): 13 reactions and 19 genes.
The model assigns no subsystems; reactions are grouped by the KEGG pathway of their KEGG reaction, so a group may be only a fragment of its pathway. Arrows are two-way because the pipeline did not curate directions.

1. Dolichyl-diphosphate phosphohydrolase, EC 3.6.1.43
   H2O + Dolichyl diphosphate <=> 2 H(+) + Dolichyl phosphate + phosphate  (intracellular)
   Genes: ANI_1_248134

2. GDPmannose:dolichyl-phosphate O-beta-D-mannosyltransferase, EC 2.4.1.83
   H(+) + GDP-alpha-D-mannose + Dolichyl phosphate <=> Dolichyl phosphate D-mannose + GDP(2-)  (intracellular)
   Genes: ANI_1_50124 or ANI_1_664014 or ANI_1_618144

3. R06259_c, EC 2.4.1.259
   Dolichyl phosphate + MNXM9265 <=> Dolichyl phosphate D-mannose + MNXM9262  (intracellular)
   Genes: ANI_1_984074

4. R06261_c, EC 2.4.1.261
   Dolichyl phosphate D-mannose + MNXM9273 <=> (alpha-D-Mannosyl)8-beta-D-mannosyl-diacetylchitobiosyldiphosphodolichol + Dolichyl phosphate  (intracellular)
   Genes: ANI_1_984074

5. UDPglucose:dolichyl-phosphate beta-D-glucosyltransferase, EC 2.4.1.117
   UDP + Dolichyl beta-D-glucosyl phosphate <=> UDP-D-glucose(2-) + Dolichyl phosphate  (intracellular)
   Genes: ANI_1_526034

6. UDP-N-acetyl-D-glucosamine:dolichyl-phosphate N-acetyl-D-glucosamine phosphotransferase, EC 2.7.8.15
   UDP-N-acetyl-alpha-D-glucosamine(2-) + Dolichyl phosphate <=> UMP(2-) + N-Acetyl-D-glucosaminyldiphosphodolichol  (intracellular)
   Genes: ANI_1_2396024

7. Dolichyl-beta-D-glucosyl-phosphate dolichylphosphohydrolase, EC 3.1.4.48
   H2O + Dolichyl beta-D-glucosyl phosphate <=> H(+) + D-glucopyranose + Dolichyl phosphate  (intracellular)
   Genes: ANI_1_526034

8. MNXR16404_i, EC 3.2.1.84
   H2O + MNXM9298 <=> D-glucopyranose + MNXM9295  (intracellular)
   Genes: ANI_1_748084

9. MNXR16405_i, EC 3.2.1.84
   H2O + MNXM9295 <=> D-glucopyranose + MNXM6479  (intracellular)
   Genes: ANI_1_748084

10. R05982_c, EC 3.2.1.113
   4 H2O + MNXM6479 <=> 4 D-mannopyranose + MNXM9328  (intracellular)
   Genes: ANI_1_1702014 or ANI_1_180054 or ANI_1_2010184

11. MNXR16403_i, EC 3.2.1.106
   H2O + MNXM9288 <=> D-glucopyranose + MNXM9298  (intracellular)
   Genes: ANI_1_240134

12. GDPmannose:chitobiosyldiphosphodolichol beta-D-mannosyltransferase, EC 2.4.1.142
   GDP(2-) + beta-D-Mannosyldiacetylchitobiosyldiphosphodolichol <=> N,N'-Diacetylchitobiosyldiphosphodolichol + GDP-alpha-D-mannose  (intracellular)
   Genes: ANI_1_124054

13. R05976_c, EC 2.4.99.18
   Dolichyl diphosphate + MNXM9288 <=> Protein asparagine + MNXM9308  (intracellular)
   Genes: ANI_1_1150144 or ANI_1_2010024 or ANI_1_2072024 or ANI_1_502164 or ANI_1_518064 or ANI_1_658184

Subsystem: N-Glycan biosynthesis